One subsystem of Diaphorobacter-nitroreducens (paromita98/RECONSTRUCTION-OF-GENOME-SCALE-METABOLIC-MODEL), a genome-scale metabolic model of Diaphorobacter nitroreducens: 6 reactions and 1 gene.

reaction | equation | compartment | EC | gene rule | PMID
L-arogenate hydro-lyase (decarboxylating; L-phenylalanine-forming) | H+ + Pretyrosine → H2O + CO2 + L-Phenylalanine | cytosol | 4.2.1.51 | - | -
L-Phenylalanine:2-oxoglutarate aminotransferase | 2-Oxoglutarate + L-Phenylalanine ⇌ L-Glutamate + Phenylpyruvate | cytosol | 2.6.1.57 | NZ_CP016278_1_1313498_1314667 | -
L-Tyrosine:2-oxoglutarate aminotransferase | 2-Oxoglutarate + L-Tyrosine ⇌ L-Glutamate + p-hydroxyphenylpyruvate | cytosol | 2.6.1.57 | NZ_CP016278_1_1313498_1314667 | -
2-keto-4-methylthiobutyrate transamination | L-Glutamate + 4-methylthio 2-oxobutyrate ⇌ 2-Oxoglutarate + L-Methionine | cytosol | 2.6.1.57 | NZ_CP016278_1_1313498_1314667 | -
L-arogenate:2-oxoglutarate aminotransferase | Oxaloacetate + Pretyrosine ⇌ L-Aspartate + Prephenate | cytosol | 2.6.1.57 | NZ_CP016278_1_1313498_1314667 | -
prephenate hydro-lyase (decarboxylating; phenylpyruvate-forming) | H+ + Prephenate → H2O + CO2 + Phenylpyruvate | cytosol | 4.2.1.51 | - | -

Subsystem: L-phenylalanine biosynthesis III (cytosolic, plants)